Fructose and mannose metabolism in Parabacteroides goldsteinii dnLKV18
Subsystem of AGORA 1.03 Parabacteroides goldsteinii dnLKV18, a genome-scale metabolic model of Parabacteroides goldsteinii dnLKV18. It holds 13 reactions and 17 genes.

reaction | equation | compartment | EC | gene rule | PMID
D-Fructose 1-Phosphate D-Glyceraldehyde-3-Phosphate-Lyase | D-Fructose 1-phosphate <-> Dihydroxyacetone phosphate + D-Glyceraldehyde | cytosol | 4.1.2.13 | g.31352.CDS.2047 | -
Rhamnulose-1-phosphate aldolase | L-Rhamnulose 1-phosphate <-> Dihydroxyacetone phosphate + (S)-lactaldehyde | cytosol | 4.1.2.19 | g.31352.CDS.213 | -
Triokinase | ATP + D-Glyceraldehyde -> ADP + Glyceraldehyde 3-phosphate + H+ | cytosol | 2.7.1.28 | g.31352.CDS.2510 | -
Hexokinase (D-Mannose:ATP) | ATP + D-Mannose -> ADP + H+ + D-Mannose 6-phosphate | cytosol | 2.7.1.1, 2.7.1.7 | - | -
Mannose-6-Phosphate Isomerase | D-Mannose 6-phosphate <-> D-Fructose 6-phosphate | cytosol | 5.3.1.8 | g.31352.CDS.1611 or g.31352.CDS.787 | -
Phosphomannomutase | D-Mannose 1-phosphate <-> D-Mannose 6-phosphate | cytosol | 5.4.2.8 | g.31352.CDS.670 | -
Mannose-1-Phosphate Guanylyltransferase (GDP) | GDP + H+ + D-Mannose 1-phosphate -> GDP-alpha-D-mannose(2-) + phosphate | cytosol | 2.7.7.22 | g.31352.CDS.4525 or g.31352.CDS.4525 | -
GDP-D-Mannose Dehydratase | GDP-alpha-D-mannose(2-) -> GDP-4-dehydro-6-deoxy-alpha-D-mannose(2-) + H2O | cytosol | 4.2.1.47 | g.31352.CDS.476 | -
GDP-L-Fucose Synthase | GDP-4-dehydro-6-deoxy-alpha-D-mannose(2-) + H+ + NADPH -> GDP-L-fucose(2-) + NADP+ | cytosol | 1.1.1.271 | g.31352.CDS.444 | -
L-rhamnose isomerase | L-Rhamnose <-> L-Rhamnulose | cytosol | 5.3.1.14 | g.31352.CDS.243 or g.31352.CDS.243 | -
rhamnulokinase | ATP + L-Rhamnulose -> ADP + H+ + L-Rhamnulose 1-phosphate | cytosol | 2.7.1.5 | g.31352.CDS.16 | -
xylose isomerase | D-glucose <-> D-Fructose | cytosol | 5.3.1.5 | g.31352.CDS.1607 or (g.31352.CDS.4238 or g.31352.CDS.4457) | -
Hexokinase (D-Fructose:ATP) | ATP + D-Fructose -> ADP + D-Fructose 6-phosphate + H+ | cytosol | 2.7.1.1, 2.7.1.4 | g.31352.CDS.4237 or g.31352.CDS.2991 or g.31352.CDS.2176 | -